Pathway: Carbon metabolism - Enterobacter sp. DSM 30060
KEGG pathway ens01200
Organism: Enterobacter sp. DSM 30060 (Prokaryotes > Bacteria > Enterobacteria > Enterobacter)
Genes are placed on KEGG's reference pathway by orthology. The organism may not use every step.
Class: Pathway map

Pentose phosphate pathway (Pentose phosphate cycle) (module M00004, complete in this genome)
Step 1: beta-D-Glucose 6-phosphate => D-Glucono-1,5-lactone 6-phosphate. beta-D-Glucose 6-phosphate + NADP+ <=> D-Glucono-1,5-lactone 6-phosphate + NADPH + H+ (R02736, EC 1.1.1.363, 1.1.1.49). Catalysed by glucose-6-phosphate 1-dehydrogenase: zwf (HWQ15_21810). Alternatively: beta-D-Glucose 6-phosphate + NAD+ <=> D-Glucono-1,5-lactone 6-phosphate + NADH + H+ (R10907, EC 1.1.1.363). Catalysed by glucose-6-phosphate 1-dehydrogenase: zwf.
Step 2: D-Glucono-1,5-lactone 6-phosphate => 6-Phospho-D-gluconate. D-Glucono-1,5-lactone 6-phosphate + H2O <=> 6-Phospho-D-gluconate (R02035, EC 3.1.1.31). Catalysed by 6-phosphogluconolactonase: HWQ15_10925, pgl (HWQ15_15070).
Step 3: 6-Phospho-D-gluconate => D-Ribulose 5-phosphate. 6-Phospho-D-gluconate + NADP+ <=> D-Ribulose 5-phosphate + CO2 + NADPH + H+ (R01528, EC 1.1.1.44). Catalysed by 6-phosphogluconate dehydrogenase: gndA (HWQ15_23070). Alternatively: 6-Phospho-D-gluconate + NAD+ <=> D-Ribulose 5-phosphate + CO2 + NADH + H+ (R10221, EC 1.1.1.343). Catalysed by 6-phosphogluconate dehydrogenase: gndA.
Step 4: D-Ribulose 5-phosphate <=> D-Xylulose 5-phosphate (R01529, EC 5.1.3.1). Catalysed by ribulose-phosphate 3-epimerase: rpe (HWQ15_06215).
Step 5: From the product of step 3: D-Ribulose 5-phosphate <=> D-Ribose 5-phosphate. D-Ribose 5-phosphate <=> D-Ribulose 5-phosphate (R01056, EC 5.3.1.6). Catalysed by ribose 5-phosphate isomerase A: rpiA (HWQ15_03965).
Step 6: D-Ribose 5-phosphate + D-Xylulose 5-phosphate <=> Sedoheptulose 7-phosphate + D-Glyceraldehyde 3-phosphate. Sedoheptulose 7-phosphate + D-Glyceraldehyde 3-phosphate <=> D-Ribose 5-phosphate + D-Xylulose 5-phosphate (R01641, EC 2.2.1.1). Catalysed by transketolase: HWQ15_00915, HWQ15_00920, tkt (HWQ15_01460), HWQ15_02740, HWQ15_02745, tkt (HWQ15_04005).
Step 7: Sedoheptulose 7-phosphate + D-Glyceraldehyde 3-phosphate <=> D-Erythrose 4-phosphate + D-Fructose 6-phosphate (R08575, EC 2.2.1.2). Catalysed by transaldolase: tal (HWQ15_01455), tal (HWQ15_11775).
Step 8: D-Erythrose 4-phosphate + D-Xylulose 5-phosphate <=> D-Fructose 6-phosphate + D-Glyceraldehyde 3-phosphate. D-Fructose 6-phosphate + D-Glyceraldehyde 3-phosphate <=> D-Erythrose 4-phosphate + D-Xylulose 5-phosphate (R01067, EC 2.2.1.1). Catalysed by transketolase: HWQ15_00915, HWQ15_00920, tkt, HWQ15_02740, HWQ15_02745.
Step 9: D-Fructose 6-phosphate <=> alpha-D-Glucose 6-phosphate. alpha-D-Glucose 6-phosphate <=> D-Fructose 6-phosphate (R13199, EC 5.3.1.9). Catalysed by glucose-6-phosphate isomerase: pgi (HWQ15_09760).
Step 10: alpha-D-Glucose 6-phosphate <=> beta-D-Glucose 6-phosphate (R02739, EC 5.3.1.9). Catalysed by glucose-6-phosphate isomerase: pgi.

Glycolysis (Embden-Meyerhof pathway), glucose => pyruvate (module M00001, complete in this genome)
Step 1: alpha-D-Glucose => alpha-D-Glucose 6-phosphate. ATP + alpha-D-Glucose <=> ADP + alpha-D-Glucose 6-phosphate (R01786, EC 2.7.1.2). Catalysed by glucokinase: glk (HWQ15_01250).
Step 2: alpha-D-Glucose 6-phosphate <=> D-Fructose 6-phosphate. Reaction R13199 (pgi), as in step 9 of module M00004.
Step 3: D-Fructose 6-phosphate => D-Fructose 1,6-bisphosphate. ATP + D-Fructose 6-phosphate <=> ADP + D-Fructose 1,6-bisphosphate (R00756, EC 2.7.1.11). Catalysed by 6-phosphofructokinase 1: pfkA (HWQ15_07635); 6-phosphofructokinase 2: pfkB (HWQ15_17275).
Step 4: D-Fructose 1,6-bisphosphate <=> Glycerone phosphate + D-Glyceraldehyde 3-phosphate (R01068, EC 4.1.2.13). Catalysed by fructose-bisphosphate aldolase, class II: fbaA (HWQ15_03990), HWQ15_10025; fructose-bisphosphate aldolase, class I: fbaB (HWQ15_00210).
Step 5: Glycerone phosphate <=> D-Glyceraldehyde 3-phosphate. D-Glyceraldehyde 3-phosphate <=> Glycerone phosphate (R01015, EC 5.3.1.1). Catalysed by triosephosphate isomerase (TIM): tpiA (HWQ15_07615).
Step 6: D-Glyceraldehyde 3-phosphate <=> 3-Phospho-D-glyceroyl phosphate. D-Glyceraldehyde 3-phosphate + Orthophosphate + NAD+ <=> 3-Phospho-D-glyceroyl phosphate + NADH + H+ (R01061, EC 1.2.1.12). Catalysed by glyceraldehyde 3-phosphate dehydrogenase (phosphorylating): gapA (HWQ15_17045), gap (HWQ15_21445).
Step 7: 3-Phospho-D-glyceroyl phosphate <=> 3-Phospho-D-glycerate. ATP + 3-Phospho-D-glycerate <=> ADP + 3-Phospho-D-glyceroyl phosphate (R01512, EC 2.7.2.3). Catalysed by phosphoglycerate kinase: pgk (HWQ15_03995).
Step 8: 3-Phospho-D-glycerate <=> 2-Phospho-D-glycerate. 2-Phospho-D-glycerate <=> 3-Phospho-D-glycerate (R01518, EC 5.4.2.11, 5.4.2.12). Catalysed by 2,3-bisphosphoglycerate-dependent phosphoglycerate mutase: gpmA (HWQ15_15010); 2,3-bisphosphoglycerate-independent phosphoglycerate mutase: gpmM (HWQ15_09090); 2,3-bisphosphoglycerate-dependent phosphoglycerate mutase: gpmB (HWQ15_11710).
Step 9: 2-Phospho-D-glycerate <=> Phosphoenolpyruvate. 2-Phospho-D-glycerate <=> Phosphoenolpyruvate + H2O (R00658, EC 4.2.1.11). Catalysed by enolase 1/2/3: eno (HWQ15_03310).
Step 10: Phosphoenolpyruvate => Pyruvate. ATP + Pyruvate <=> ADP + Phosphoenolpyruvate (R00200, EC 2.7.1.40). Catalysed by pyruvate kinase: pykF (HWQ15_17565), pyk (HWQ15_21820).

Citrate cycle (TCA cycle, Krebs cycle) (module M00009, complete in this genome)
Step 1: Acetyl-CoA + Oxaloacetate <=> Citrate. Citrate + CoA <=> Acetyl-CoA + H2O + Oxaloacetate (R00351, EC 2.3.3.1). Catalysed by citrate synthase: HWQ15_14845.
Step 2: Citrate => Isocitrate. Citrate <=> cis-Aconitate + H2O (R01325, EC 4.2.1.3). Catalysed by aconitate hydratase 2 / 2-methylisocitrate dehydratase: acnB (HWQ15_12235); aconitate hydratase A / 2-methylisocitrate dehydratase: acnA (HWQ15_20855). Then: Isocitrate <=> cis-Aconitate + H2O (R01900, EC 4.2.1.3). Catalysed by aconitate hydratase 2 / 2-methylisocitrate dehydratase: acnB; aconitate hydratase A / 2-methylisocitrate dehydratase: acnA. Alternatively: Citrate <=> Isocitrate (R01324, EC 4.2.1.3). Catalysed by aconitate hydratase 2 / 2-methylisocitrate dehydratase: acnB; aconitate hydratase A / 2-methylisocitrate dehydratase: acnA.
Step 3: Isocitrate => 2-Oxoglutarate. Isocitrate + NADP+ <=> Oxalosuccinate + NADPH + H+ (R01899, EC 1.1.1.42). Catalysed by isocitrate dehydrogenase: icd (HWQ15_16935). Then: Oxalosuccinate <=> 2-Oxoglutarate + CO2 (R00268, EC 1.1.1.42). Catalysed by isocitrate dehydrogenase: icd. Alternatively: Isocitrate + NADP+ <=> 2-Oxoglutarate + CO2 + NADPH + H+ (R00267, EC 1.1.1.42). Catalysed by isocitrate dehydrogenase: icd.
Step 4: 2-Oxoglutarate + Enzyme N6-(lipoyl)lysine => [Dihydrolipoyllysine-residue succinyltransferase] S-succinyldihydrolipoyllysine. 2-Oxoglutarate + Thiamin diphosphate <=> 3-Carboxy-1-hydroxypropyl-ThPP + CO2 (R00621, EC 1.2.4.2). Catalysed by 2-oxoglutarate dehydrogenase E1 component: sucA (HWQ15_14870). Then: 3-Carboxy-1-hydroxypropyl-ThPP + Enzyme N6-(lipoyl)lysine <=> [Dihydrolipoyllysine-residue succinyltransferase] S-succinyldihydrolipoyllysine + Thiamin diphosphate (R03316, EC 1.2.4.2). Catalysed by 2-oxoglutarate dehydrogenase E1 component: sucA. Alternatively: 2-Oxoglutarate + Enzyme N6-(lipoyl)lysine <=> [Dihydrolipoyllysine-residue succinyltransferase] S-succinyldihydrolipoyllysine + CO2 (R01700, EC 1.2.4.2). Catalysed by 2-oxoglutarate dehydrogenase E1 component: sucA.
Step 5: [Dihydrolipoyllysine-residue succinyltransferase] S-succinyldihydrolipoyllysine => Succinyl-CoA + Enzyme N6-(dihydrolipoyl)lysine. Succinyl-CoA + Enzyme N6-(dihydrolipoyl)lysine <=> CoA + [Dihydrolipoyllysine-residue succinyltransferase] S-succinyldihydrolipoyllysine (R02570, EC 2.3.1.61). Catalysed by 2-oxoglutarate dehydrogenase E2 component (dihydrolipoamide succinyltransferase): odhB (HWQ15_14875).
Step 6: Enzyme N6-(dihydrolipoyl)lysine => Enzyme N6-(lipoyl)lysine. Enzyme N6-(dihydrolipoyl)lysine + NAD+ <=> Enzyme N6-(lipoyl)lysine + NADH + H+ (R07618, EC 1.8.1.4). Catalysed by dihydrolipoyl dehydrogenase: lpdA (HWQ15_12220).
Step 7: Succinyl-CoA <=> Succinate. ATP + Succinate + CoA <=> ADP + Orthophosphate + Succinyl-CoA (R00405, EC 6.2.1.5). Catalysed by succinyl-CoA synthetase alpha subunit: sucD (HWQ15_14885); succinyl-CoA synthetase beta subunit: sucC (HWQ15_14880).
Step 8: Succinate <=> Fumarate. Quinone + Succinate <=> Hydroquinone + Fumarate (R02164, EC 1.3.5.1). Catalysed by succinate dehydrogenase flavoprotein subunit: sdhA (HWQ15_14860); succinate dehydrogenase iron-sulfur subunit: HWQ15_14865; succinate dehydrogenase cytochrome b subunit: sdhC (HWQ15_14850); succinate dehydrogenase membrane anchor subunit: sdhD (HWQ15_14855); succinate dehydrogenase flavoprotein subunit: frdA (HWQ15_10480); succinate dehydrogenase iron-sulfur subunit: HWQ15_10475; succinate dehydrogenase subunit C: frdC (HWQ15_10470); succinate dehydrogenase subunit D: frdD (HWQ15_10465).
Step 9: Fumarate <=> (S)-Malate. (S)-Malate <=> Fumarate + H2O (R01082, EC 4.2.1.2). Catalysed by fumarate hydratase, class I: HWQ15_18405, HWQ15_22430.
Step 10: (S)-Malate <=> Oxaloacetate. (S)-Malate + NAD+ <=> Oxaloacetate + NADH + H+ (R00342, EC 1.1.1.37). Catalysed by malate dehydrogenase: mdh (HWQ15_05575).

Glyoxylate cycle (module M00012, complete in this genome)
Step 1: Acetyl-CoA + Oxaloacetate <=> Citrate. Reaction R00351 (HWQ15_14845), as in step 1 of module M00009.
Step 2: Citrate => cis-Aconitate. Reaction R01325 (acnB, acnA), as in step 2 of module M00009.
Step 3: cis-Aconitate => Isocitrate. Reaction R01900 (acnB, acnA), as in step 2 of module M00009.
Step 4: Isocitrate => Glyoxylate. Isocitrate <=> Succinate + Glyoxylate (R00479, EC 4.1.3.1). Catalysed by isocitrate/methylisocitrate lyase: aceA (HWQ15_09705).
Step 5: Acetyl-CoA + Glyoxylate <=> (S)-Malate. (S)-Malate + CoA <=> Acetyl-CoA + H2O + Glyoxylate (R00472, EC 2.3.3.9). Catalysed by malate synthase: aceB (HWQ15_09700).
Step 6: (S)-Malate <=> Oxaloacetate. Reaction R00342 (mdh), as in step 10 of module M00009.

Entner-Doudoroff pathway, glucose-6P => glyceraldehyde-3P + pyruvate (module M00008, complete in this genome)
Step 1: beta-D-Glucose 6-phosphate => D-Glucono-1,5-lactone 6-phosphate. Reaction R02736 (zwf), as in step 1 of module M00004.
Step 2: D-Glucono-1,5-lactone 6-phosphate => 6-Phospho-D-gluconate. Reaction R02035 (HWQ15_10925, pgl), as in step 2 of module M00004.
Step 3: 6-Phospho-D-gluconate => 2-Dehydro-3-deoxy-6-phospho-D-gluconate. 6-Phospho-D-gluconate <=> 2-Dehydro-3-deoxy-6-phospho-D-gluconate + H2O (R02036, EC 4.2.1.12). Catalysed by phosphogluconate dehydratase: edd (HWQ15_21805).
Step 4: 2-Dehydro-3-deoxy-6-phospho-D-gluconate <=> D-Glyceraldehyde 3-phosphate + Pyruvate (R05605, EC 4.1.2.14). Catalysed by 2-dehydro-3-deoxyphosphogluconate aldolase / (4S)-4-hydroxy-2-oxoglutarate aldolase: kdgA (HWQ15_21800).

Glycine cleavage system (module M00621, complete in this genome)
Step 1: Glycine + Lipoylprotein <=> [Protein]-S8-aminomethyldihydrolipoyllysine + CO2 (R03425, EC 1.4.4.2). Catalysed by glycine cleavage system P protein (glycine dehydrogenase): gcvP (HWQ15_03905).
Step 2: [Protein]-S8-aminomethyldihydrolipoyllysine + Tetrahydrofolate <=> Dihydrolipoylprotein + 5,10-Methylenetetrahydrofolate + Ammonia (R04125, EC 2.1.2.10). Catalysed by glycine cleavage system T protein (aminomethyltransferase): gcvT (HWQ15_03915).
Step 3: Dihydrolipoylprotein => Lipoylprotein. Dihydrolipoylprotein + NAD+ <=> Lipoylprotein + NADH + H+ (R03815, EC 1.8.1.4). Catalysed by dihydrolipoyl dehydrogenase: lpdA.
Step 4: From the substrate of step 2: Glycine + Tetrahydrofolate => Ammonia + 5,10-Methylenetetrahydrofolate. Glycine + Tetrahydrofolate + NAD+ <=> 5,10-Methylenetetrahydrofolate + Ammonia + CO2 + NADH + H+ (R01221, EC 1.4.1.27). Catalysed by glycine cleavage system P protein (glycine dehydrogenase): gcvP; dihydrolipoyl dehydrogenase: lpdA; glycine cleavage system T protein (aminomethyltransferase): gcvT; glycine cleavage system H protein: gcvH (HWQ15_03910).

Serine biosynthesis, glycerate-3P => serine (module M00020, complete in this genome)
Step 1: 3-Phospho-D-glycerate => 3-Phosphonooxypyruvate. 3-Phospho-D-glycerate + NAD+ <=> 3-Phosphonooxypyruvate + NADH + H+ (R01513, EC 1.1.1.95). Catalysed by D-3-phosphoglycerate dehydrogenase / 2-oxoglutarate reductase: serA (HWQ15_03960), HWQ15_06755.
Step 2: 3-Phosphonooxypyruvate => O-Phospho-L-serine. O-Phospho-L-serine + 2-Oxoglutarate <=> 3-Phosphonooxypyruvate + L-Glutamate (R04173, EC 2.6.1.52). Catalysed by phosphoserine aminotransferase: serC (HWQ15_15925).
Step 3: O-Phospho-L-serine => L-Serine. O-Phospho-L-serine + H2O <=> L-Serine + Orthophosphate (R00582, EC 3.1.3.3). Catalysed by phosphoserine phosphatase: serB (HWQ15_11665).

Pyruvate oxidation, pyruvate => acetyl-CoA (module M00307, complete in this genome)
Step 1: Pyruvate + Thiamin diphosphate => 2-(alpha-Hydroxyethyl)thiamine diphosphate. Pyruvate + Thiamin diphosphate <=> 2-(alpha-Hydroxyethyl)thiamine diphosphate + CO2 (R00014, EC 1.2.4.1). Catalysed by pyruvate dehydrogenase E1 component: aceE (HWQ15_12210).
Step 2: 2-(alpha-Hydroxyethyl)thiamine diphosphate + Enzyme N6-(lipoyl)lysine <=> [Dihydrolipoyllysine-residue acetyltransferase] S-acetyldihydrolipoyllysine + Thiamin diphosphate (R03270, EC 1.2.4.1). Catalysed by pyruvate dehydrogenase E1 component: aceE.
Step 3: [Dihydrolipoyllysine-residue acetyltransferase] S-acetyldihydrolipoyllysine => Acetyl-CoA + Enzyme N6-(dihydrolipoyl)lysine. Acetyl-CoA + Enzyme N6-(dihydrolipoyl)lysine <=> CoA + [Dihydrolipoyllysine-residue acetyltransferase] S-acetyldihydrolipoyllysine (R02569, EC 2.3.1.12). Catalysed by pyruvate dehydrogenase E2 component (dihydrolipoyllysine-residue acetyltransferase): aceF (HWQ15_12215).
Alternative to steps 1-3: Pyruvate => Acetyl-CoA. Pyruvate + CoA + NAD+ <=> Acetyl-CoA + CO2 + NADH + H+ (R00209, EC 1.2.1.104). Catalysed by pyruvate dehydrogenase E1 component: aceE; dihydrolipoyl dehydrogenase: lpdA; pyruvate dehydrogenase E2 component (dihydrolipoyllysine-residue acetyltransferase): aceF. Alternatively: 2 Reduced ferredoxin + Acetyl-CoA + CO2 + 2 H+ <=> 2 Oxidized ferredoxin + Pyruvate + CoA (R01196, EC 1.2.7.1). Catalysed by pyruvate-ferredoxin/flavodoxin oxidoreductase: nifJ (HWQ15_20170). Alternatively: Pyruvate + CoA + Oxidized flavodoxin <=> Acetyl-CoA + CO2 + Reduced flavodoxin (R10866, EC 1.2.8.1). Catalysed by pyruvate-ferredoxin/flavodoxin oxidoreductase: nifJ.
Step 4: Enzyme N6-(dihydrolipoyl)lysine => Enzyme N6-(lipoyl)lysine. Reaction R07618 (lpdA), as in step 6 of module M00009.

Phosphate acetyltransferase-acetate kinase pathway, acetyl-CoA => acetate (module M00579, complete in this genome)
Step 1: Acetyl-CoA <=> Acetyl phosphate. Acetyl-CoA + Orthophosphate <=> CoA + Acetyl phosphate (R00230, EC 2.3.1.8). Catalysed by phosphate acetyltransferase: pta (HWQ15_00910).
Step 2: Acetyl phosphate <=> Acetate. ATP + Acetate <=> ADP + Acetyl phosphate (R00315, EC 2.7.2.1). Catalysed by acetate kinase: ackA (HWQ15_00905).

Reductive pentose phosphate cycle (Calvin cycle) (module M00165, partly present)
Step 1: CO2 + D-Ribulose 1,5-bisphosphate => 3-Phospho-D-glycerate. Reaction R00024. No gene is listed for this step.
Step 2: 3-Phospho-D-glycerate <=> 3-Phospho-D-glyceroyl phosphate. Reaction R01512 (pgk), as in step 7 of module M00001.
Step 3: 3-Phospho-D-glyceroyl phosphate <=> D-Glyceraldehyde 3-phosphate. Reaction R01061 (gapA, gap), as in step 6 of module M00001.
Step 4: D-Glyceraldehyde 3-phosphate <=> Glycerone phosphate. Reaction R01015 (tpiA), as in step 5 of module M00001.
Step 5: D-Glyceraldehyde 3-phosphate + Glycerone phosphate <=> D-Fructose 1,6-bisphosphate. Reaction R01068 (fbaA, HWQ15_10025, fbaB), as in step 4 of module M00001.
Step 6: D-Fructose 1,6-bisphosphate => D-Fructose 6-phosphate. D-Fructose 1,6-bisphosphate + H2O <=> D-Fructose 6-phosphate + Orthophosphate (R00762, EC 3.1.3.11). Catalysed by fructose-1,6-bisphosphatase II: glpX (HWQ15_07595); fructose-1,6-bisphosphatase I: fbp (HWQ15_10860).
Step 7: D-Fructose 6-phosphate + D-Glyceraldehyde 3-phosphate <=> D-Erythrose 4-phosphate + D-Xylulose 5-phosphate. Reaction R01067 (HWQ15_00915, HWQ15_00920, tkt, HWQ15_02740, HWQ15_02745), as in step 8 of module M00004.
Step 8: D-Erythrose 4-phosphate + Glycerone phosphate => Sedoheptulose 1,7-bisphosphate. Sedoheptulose 1,7-bisphosphate <=> Glycerone phosphate + D-Erythrose 4-phosphate (R01829, EC 4.1.2.13). Catalysed by fructose-bisphosphate aldolase, class II: fbaA, HWQ15_10025; fructose-bisphosphate aldolase, class I: fbaB.
Step 9: From the product of step 7: D-Erythrose 4-phosphate + D-Fructose 6-phosphate <=> Sedoheptulose 7-phosphate + D-Glyceraldehyde 3-phosphate. Reaction R08575 (tal), as in step 7 of module M00004.
Step 10: From the product of step 8: Sedoheptulose 1,7-bisphosphate => Sedoheptulose 7-phosphate. Reaction R01845. No gene is listed for this step.
Step 11: Sedoheptulose 7-phosphate + D-Glyceraldehyde 3-phosphate <=> D-Ribose 5-phosphate + D-Xylulose 5-phosphate. Reaction R01641 (HWQ15_00915, HWQ15_00920, tkt, HWQ15_02740, HWQ15_02745), as in step 6 of module M00004.
Step 12: D-Ribose 5-phosphate <=> D-Ribulose 5-phosphate. Reaction R01056 (rpiA), as in step 5 of module M00004.
Step 13: From the product of step 11: D-Xylulose 5-phosphate <=> D-Ribulose 5-phosphate. Reaction R01529 (rpe), as in step 4 of module M00004.
Step 14: D-Ribulose 5-phosphate => D-Ribulose 1,5-bisphosphate. ATP + D-Ribulose 5-phosphate <=> ADP + D-Ribulose 1,5-bisphosphate (R01523, EC 2.7.1.19). Catalysed by phosphoribulokinase: HWQ15_06140.

Reductive citrate cycle (Arnon-Buchanan cycle) (module M00173, partly present)
Step 1: Acetyl-CoA <=> Pyruvate. Reaction R01196 (nifJ), as in the alternative to steps 1-3 of module M00307. Alternatively: Reaction R10866 (nifJ), as in the alternative to steps 1-3 of module M00307.
Step 2: Pyruvate => Phosphoenolpyruvate. ATP + Pyruvate + H2O <=> AMP + Phosphoenolpyruvate + Orthophosphate (R00199, EC 2.7.9.2). Catalysed by pyruvate, water dikinase: ppsA (HWQ15_17415).
Step 3: Phosphoenolpyruvate => Oxaloacetate. Orthophosphate + Oxaloacetate <=> H2O + Phosphoenolpyruvate + CO2 (R00345, EC 4.1.1.31). Catalysed by phosphoenolpyruvate carboxylase: ppc (HWQ15_07495).
Step 4: Oxaloacetate <=> (S)-Malate. Reaction R00342 (mdh), as in step 10 of module M00009.
Step 5: (S)-Malate <=> Fumarate. Reaction R01082 (HWQ15_18405, HWQ15_22430), as in step 9 of module M00009.
Step 6: Fumarate <=> Succinate. Reaction R02164 (sdhA, HWQ15_14865, sdhC, sdhD, frdA, HWQ15_10475, frdC, frdD), as in step 8 of module M00009.
Step 7: Succinate <=> Succinyl-CoA. Reaction R00405 (sucD, sucC), as in step 7 of module M00009.
Step 8: Succinyl-CoA <=> 2-Oxoglutarate. Reaction R01197. No gene is listed for this step.
Step 9: 2-Oxoglutarate <=> Isocitrate. Reaction R00267 (icd), as in step 3 of module M00009.
Step 10: Isocitrate => cis-Aconitate. Reaction R01900 (acnB, acnA), as in step 2 of module M00009.
Step 11: cis-Aconitate => Citrate. Reaction R01325 (acnB, acnA), as in step 2 of module M00009.
Step 12: Citrate => (3S)-Citryl-CoA. Reaction R01322. No gene is listed for this step.
Step 13: (3S)-Citryl-CoA => Oxaloacetate + Acetyl-CoA. Reaction R00354. No gene is listed for this step.

Further reactions
Acetyl-CoA => Malonyl-CoA. ATP + Acetyl-CoA + HCO3- <=> ADP + Orthophosphate + Malonyl-CoA (R00742, EC 6.4.1.2). Catalysed by acetyl-CoA carboxylase, biotin carboxylase subunit: accC (HWQ15_05685); acetyl-CoA carboxylase carboxyl transferase subunit alpha: accA (HWQ15_12560); acetyl-CoA carboxylase carboxyl transferase subunit beta: accD (HWQ15_01050); acetyl-CoA carboxylase biotin carboxyl carrier protein: accB (HWQ15_05680).
3-Hydroxypropionyl-CoA => Propenoyl-CoA. 3-Hydroxypropionyl-CoA <=> Propenoyl-CoA + H2O (R03045, EC 4.2.1.17). Catalysed by 3-hydroxyacyl-CoA dehydrogenase / enoyl-CoA hydratase / 3-hydroxybutyryl-CoA epimerase: fadJ (HWQ15_01135); 3-hydroxyacyl-CoA dehydrogenase / enoyl-CoA hydratase / 3-hydroxybutyryl-CoA epimerase / enoyl-CoA isomerase: fadB (HWQ15_07120).
Crotonoyl-CoA <=> (S)-3-Hydroxybutanoyl-CoA. (S)-3-Hydroxybutanoyl-CoA <=> Crotonoyl-CoA + H2O (R03026, EC 4.2.1.17). Catalysed by 3-hydroxyacyl-CoA dehydrogenase / enoyl-CoA hydratase / 3-hydroxybutyryl-CoA epimerase: fadJ; 3-hydroxyacyl-CoA dehydrogenase / enoyl-CoA hydratase / 3-hydroxybutyryl-CoA epimerase / enoyl-CoA isomerase: fadB.
(S)-3-Hydroxybutanoyl-CoA <=> Acetoacetyl-CoA. (S)-3-Hydroxybutanoyl-CoA + NAD+ <=> Acetoacetyl-CoA + NADH + H+ (R01975, EC 1.1.1.35). Catalysed by 3-hydroxyacyl-CoA dehydrogenase / enoyl-CoA hydratase / 3-hydroxybutyryl-CoA epimerase: fadJ; 3-hydroxyacyl-CoA dehydrogenase / enoyl-CoA hydratase / 3-hydroxybutyryl-CoA epimerase / enoyl-CoA isomerase: fadB.
Acetoacetyl-CoA <=> Acetyl-CoA. 2 Acetyl-CoA <=> CoA + Acetoacetyl-CoA (R00238, EC 2.3.1.9). Catalysed by acetyl-CoA C-acetyltransferase: HWQ15_03655.
Hydrogen peroxide => Oxygen. 2 Hydrogen peroxide <=> Oxygen + 2 H2O (R00009, EC 1.11.1.6). Catalysed by catalase: katE (HWQ15_17230).
Glycine => L-Serine. 5,10-Methylenetetrahydrofolate + Glycine + H2O <=> Tetrahydrofolate + L-Serine (R00945, EC 2.1.2.1). Catalysed by glycine hydroxymethyltransferase: HWQ15_02175.
(S)-Malate <=> Pyruvate. (S)-Malate + NAD+ <=> Pyruvate + CO2 + NADH + H+ (R00214, EC 1.1.1.38). Catalysed by malate dehydrogenase (oxaloacetate-decarboxylating): HWQ15_19835.
Acetate => Acetyl-CoA. ATP + Acetate + CoA <=> AMP + Diphosphate + Acetyl-CoA (R00235, EC 6.2.1.1). Catalysed by acetyl-CoA synthetase: acs (HWQ15_09990).
CO2 => Formate. CO2 + Hydrogen <=> Formate (R12754, EC 1.17.98.5). Catalysed by formate dehydrogenase (hydrogenase) / hydrogen-dependent carbon dioxide reductase: fdhF (HWQ15_10010), fdhF (HWQ15_17500).
10-Formyltetrahydrofolate => 5,10-Methenyltetrahydrofolate. 5,10-Methenyltetrahydrofolate + H2O <=> 10-Formyltetrahydrofolate + H+ (R01655, EC 3.5.4.9). Catalysed by methylenetetrahydrofolate dehydrogenase (NADP+) / methenyltetrahydrofolate cyclohydrolase: folD (HWQ15_13885).
5,10-Methenyltetrahydrofolate => 5,10-Methylenetetrahydrofolate. 5,10-Methylenetetrahydrofolate + NADP+ <=> 5,10-Methenyltetrahydrofolate + NADPH (R01220, EC 1.5.1.5). Catalysed by methylenetetrahydrofolate dehydrogenase (NADP+) / methenyltetrahydrofolate cyclohydrolase: folD.
5,10-Methylenetetrahydrofolate => 5-Methyltetrahydrofolate. 5-Methyltetrahydrofolate + NAD+ <=> 5,10-Methylenetetrahydrofolate + NADH + H+ (R07168, EC 1.5.1.54). Catalysed by methylenetetrahydrofolate reductase (NADH): metF (HWQ15_07520).
2-Dehydro-3-deoxy-D-gluconate => 2-Dehydro-3-deoxy-6-phospho-D-gluconate. ATP + 2-Dehydro-3-deoxy-D-gluconate <=> ADP + 2-Dehydro-3-deoxy-6-phospho-D-gluconate (R01541, EC 2.7.1.45). Catalysed by 2-dehydro-3-deoxygluconokinase: HWQ15_07000, HWQ15_09440.
Oxaloacetate => Phosphoenolpyruvate. ATP + Oxaloacetate <=> ADP + Phosphoenolpyruvate + CO2 (R00341, EC 4.1.1.49). Catalysed by phosphoenolpyruvate carboxykinase (ATP): pckA (HWQ15_06300).
(S)-Malate <=> Pyruvate + CO2. (S)-Malate + NADP+ <=> Pyruvate + CO2 + NADPH + H+ (R00216, EC 1.1.1.40). Catalysed by malate dehydrogenase (oxaloacetate-decarboxylating)(NADP+): maeB (HWQ15_01450).
L-Serine => O-Acetyl-L-serine. L-Serine + Acetyl-CoA <=> O-Acetyl-L-serine + CoA (R00586, EC 2.3.1.30). Catalysed by serine O-acetyltransferase: cysE (HWQ15_09115), HWQ15_23060.
D-Ribose 5-phosphate <=> 5-Phospho-alpha-D-ribose 1-diphosphate. ATP + D-Ribose 5-phosphate <=> AMP + 5-Phospho-alpha-D-ribose 1-diphosphate (R01049, EC 2.7.6.1). Catalysed by ribose-phosphate pyrophosphokinase: prs (HWQ15_21245).
(Z)-But-2-ene-1,2,3-tricarboxylate <=> (2S,3R)-3-Hydroxybutane-1,2,3-tricarboxylate. (2S,3R)-3-Hydroxybutane-1,2,3-tricarboxylate <=> (Z)-But-2-ene-1,2,3-tricarboxylate + H2O (R04425, EC 4.2.1.99). Catalysed by aconitate hydratase 2 / 2-methylisocitrate dehydratase: acnB; aconitate hydratase A / 2-methylisocitrate dehydratase: acnA.
Succinate semialdehyde <=> 4-Hydroxybutanoic acid. 4-Hydroxybutanoic acid + NAD+ <=> Succinate semialdehyde + NADH + H+ (R01644, EC 1.1.1.61). Catalysed by 4-hydroxybutyrate dehydrogenase / sulfolactaldehyde 3-reductase: yihU (HWQ15_07830).
(S)-3-Hydroxybutanoyl-CoA <=> Acetoacetyl-CoA. (S)-3-Hydroxybutanoyl-CoA + NADP+ <=> Acetoacetyl-CoA + NADPH + H+ (R01976, EC 1.1.1.157). Catalysed by 3-hydroxybutyryl-CoA dehydrogenase: paaC (HWQ15_18965).
2-Oxoglutarate => Succinyl-CoA. 2-Oxoglutarate + CoA + NAD+ <=> Succinyl-CoA + CO2 + NADH + H+ (R08549, EC 1.2.1.105). Catalysed by 2-oxoglutarate dehydrogenase E1 component: sucA; dihydrolipoyl dehydrogenase: lpdA; 2-oxoglutarate dehydrogenase E2 component (dihydrolipoamide succinyltransferase): odhB.
alpha-D-Glucose 6-phosphate <=> beta-D-Fructose 6-phosphate (R02740, EC 5.3.1.9). Catalysed by glucose-6-phosphate isomerase: pgi.
L-Serine => Ammonia + Pyruvate. L-Serine <=> Pyruvate + Ammonia (R00220, EC 4.3.1.17, 4.3.1.19). Catalysed by L-serine dehydratase: HWQ15_03395, sdaA (HWQ15_21585); threonine dehydratase: tdcB (HWQ15_04945), ilvA (HWQ15_07360).
Ammonia => Carbamoyl phosphate. ATP + Ammonia + HCO3- <=> ADP + Carbamoyl phosphate + H2O (R00150, EC 2.7.2.2). Catalysed by carbamate kinase: HWQ15_02770, arcC (HWQ15_11015).
Formate => CO2. Formate + NAD+ <=> H+ + CO2 + NADH (R00519, EC 1.17.1.9). Catalysed by formate dehydrogenase major subunit: fdnG (HWQ15_07770); formate dehydrogenase iron-sulfur subunit: fdxH (HWQ15_07775); formate dehydrogenase subunit gamma: fdoI (HWQ15_07780).
D-Gluconic acid => 6-Phospho-D-gluconate. ATP + D-Gluconic acid <=> ADP + 6-Phospho-D-gluconate (R01737, EC 2.7.1.12). Catalysed by gluconokinase: gntK (HWQ15_06450).
Formaldehyde => Formate. S-Formylglutathione + H2O <=> Formate + Glutathione (R00527, EC 3.1.2.12). Catalysed by S-formylglutathione hydrolase: fghA (HWQ15_00450).
Formaldehyde => Formate. S-(Hydroxymethyl)glutathione + NAD+ <=> S-Formylglutathione + NADH + H+ (R06983, EC 1.1.1.284). Catalysed by S-(hydroxymethyl)glutathione dehydrogenase / alcohol dehydrogenase: HWQ15_19215.

Modules complete in this genome
Serine biosynthesis, glycerate-3P => serine (M00020)
Cysteine biosynthesis, serine => cysteine (M00021)
Citrate cycle, first carbon oxidation, oxaloacetate => 2-oxoglutarate (M00010)
Citrate cycle, second carbon oxidation, 2-oxoglutarate => oxaloacetate (M00011)
Glyoxylate cycle (M00012)
Glycolysis, core module involving three-carbon compounds (M00002)
Pentose phosphate pathway (Pentose phosphate cycle) (M00004)
PRPP biosynthesis, ribose-5P => PRPP (M00005)
Pentose phosphate pathway, oxidative phase, glucose-6P => ribulose-5P (M00006)
Glycolysis (Embden-Meyerhof pathway), glucose => pyruvate (M00001)
Pentose phosphate pathway, non-oxidative phase, fructose-6P => ribose-5P (M00007)
Entner-Doudoroff pathway, glucose-6P => glyceraldehyde-3P + pyruvate (M00008)
Citrate cycle (TCA cycle, Krebs cycle) (M00009)
Glycine cleavage system (M00621)
Phosphate acetyltransferase-acetate kinase pathway, acetyl-CoA => acetate (M00579)
CAM (Crassulacean acid metabolism), dark (M00168)
Pyruvate oxidation, pyruvate => acetyl-CoA (M00307)
